akk_GCF_000020225.1 (Zhangjyfree/fast-mic-manuscript): D-arabinose degradation I
Organism: an organism or community that the file does not name
7 reactions and 4 genes.

1. glycolaldehyde:NAD+ oxidoreductase, EC 1.2.1.21
   H2O + NAD + Glycolaldehyde <=> 2 H+ + NADH + Glycolate  (cytosol)

2. D-arabinose aldose-ketose-isomerase, EC 5.3.1.3
   D-Arabinose <=> D-Ribulose  (cytosol)
   Genes: NC_010655_1_1843

3. L-fucose aldose-ketose-isomerase, EC 5.3.1.3
   L-Fucose <=> L-Fuculose  (cytosol)
   Genes: NC_010655_1_1843

4. ATP:L-fuculose 1-phosphotransferase, EC 2.7.1.51
   ATP + L-Fuculose => H+ + ADP + L-Fuculose1-phosphate  (cytosol)
   Genes: NC_010655_1_1841

5. L-Fuculose-1-phosphate lactaldehyde-lyase, EC 4.1.2.17
   L-Fuculose1-phosphate <=> Glycerone-phosphate + L-Lactaldehyde  (cytosol)
   Genes: NC_010655_1_1844 or NC_010655_1_222

6. (S)-lactaldehyde:NAD+ oxidoreductase, EC 1.2.1.21
   H2O + NAD + L-Lactaldehyde => 2 H+ + NADH + L-Lactate  (cytosol)

7. D-arabinose aldose-ketose-isomerase, EC 5.3.1.3
   D-Arabinose <=> alpha-D-Ribulose  (cytosol)
   Genes: NC_010655_1_1843